AGORA2 Aeromonas hydrophila SNUFPC A8: Pyrimidine synthesis
Organism: Aeromonas hydrophila SNUFPC A8
23 reactions and 20 genes.

1. Carbamoyl-Phosphate Synthase (Glutamine-Hydrolysing) (CBPS), EC 6.3.5.5
   2 ATP + L-glutamine + H2O + Bicarbonate -> 2 ADP + Carbamoyl phosphate + L-glutamate + 2 H+ + phosphate  (cytosol)
   Genes: 1232673.3.4023_4.peg or 1232673.3.4024_1.peg

2. aspartate carbamoyltransferase (ASPCT), EC 2.1.3.2
   L-aspartate + Carbamoyl phosphate -> N-Carbamoyl-L-aspartate + H+ + phosphate  (cytosol)
   Genes: 1232673.3.2417_5.peg

3. Dihydroorotase (DHORTS), EC 3.5.2.3
   (S)-dihydroorotate + H2O <-> N-Carbamoyl-L-aspartate + H+  (cytosol)
   Genes: 1232673.3.155_6.peg

4. CTP Synthase (Glutamine) (CTPS2), EC 6.3.4.2
   ATP + L-glutamine + H2O + UTP -> ADP + CTP + L-glutamate + 2 H+ + phosphate  (cytosol)
   Genes: 1232673.3.3693_19.peg

5. dihydoorotic acid dehydrogenase (quinone8) (DHORD2), EC 1.3.5.2
   (S)-dihydroorotate + Ubiquinone-8 -> Orotate + Ubiquinol-8  (cytosol)
   Genes: 1232673.3.2847_7.peg

6. Orotidine-5-phosphate pyrophosphate phosphoribosyltransferase (OROTPT), EC 2.4.2.10
   Orotate + 5-Phospho-alpha-D-ribose 1-diphosphate -> Orotidine 5-phosphate + Diphosphate  (cytosol)
   Genes: 1232673.3.2287_13.peg

7. Orotidine-5-Phosphate Decarboxylase (OMPDC), EC 4.1.1.23
   H+ + Orotidine 5-phosphate -> CO2 + UMP  (cytosol)
   Genes: 1232673.3.3011_14.peg

8. dihydroorotic acid (menaquinone-8) (DHORD5), EC 1.3.5.2
   (S)-dihydroorotate + Menaquinone 8 -> Menaquinol 8 + Orotate  (cytosol)
   Genes: 1232673.3.2847_7.peg

9. Uridine Kinase (ATP:Uridine) (URIK1), EC 2.7.1.213, 2.7.1.48
   ATP + Uridine -> ADP + H+ + UMP  (cytosol)
   Genes: AH8_RS0102805 or WP_011706091.1

10. cytidine kinase (dCTP:Cytidine) (URIK10), EC 2.7.1.48
   Cytidine + dCTP -> CMP + dCDP + H+  (cytosol)
   Genes: AH8_RS0102805

11. cytidine kinase (dUTP:Cytidine) (URIK11), EC 2.7.1.48
   Cytidine + dUTP -> CMP + dUDP + H+  (cytosol)
   Genes: AH8_RS0102805

12. cytidine kinase (dATP:Cytidine) (URIK12), EC 2.7.1.48
   Cytidine + dATP -> CMP + dADP + H+  (cytosol)
   Genes: AH8_RS0102805

13. cytidine kinase (dGTP:Cytidine) (URIK13), EC 2.7.1.48
   Cytidine + dGTP -> CMP + dGDP + H+  (cytosol)
   Genes: AH8_RS0102805

14. cytidine kinase (dTTP:Cytidine) (URIK14), EC 2.7.1.48
   Cytidine + dTTP -> CMP + dTDP + H+  (cytosol)
   Genes: AH8_RS0102805

15. uridine kinase (GTP:Uridine) (URIK2), EC 2.7.1.48
   GTP + Uridine -> GDP + H+ + UMP  (cytosol)
   Genes: AH8_RS0102805 or WP_011706091.1

16. uridine kinase (ITP:Uridine) (URIK3), EC 2.7.1.48
   ITP(3-) + Uridine -> H+ + IDP(3-) + UMP  (cytosol)
   Genes: AH8_RS0102805 or WP_011706091.1

17. uridine kinase (UTP:Uridine) (URIK4), EC 2.7.1.48
   Uridine + UTP -> H+ + UDP + UMP  (cytosol)
   Genes: AH8_RS0102805

18. uridine kinase (dCTP:Uridine) (URIK5), EC 2.7.1.48
   dCTP + Uridine -> dCDP + H+ + UMP  (cytosol)
   Genes: AH8_RS0102805

19. uridine kinase (dUTP:Uridine) (URIK6), EC 2.7.1.48
   dUTP + Uridine -> dUDP + H+ + UMP  (cytosol)
   Genes: AH8_RS0102805

20. uridine kinase (dATP:Uridine) (URIK7), EC 2.7.1.48
   dATP + Uridine -> dADP + H+ + UMP  (cytosol)
   Genes: AH8_RS0102805

21. uridine kinase (dGTP:Uridine) (URIK8), EC 2.7.1.48
   dGTP + Uridine -> dGDP + H+ + UMP  (cytosol)
   Genes: AH8_RS0102805

22. uridine kinase (dTTP:Uridine) (URIK9), EC 2.7.1.48
   dTTP + Uridine -> dTDP + H+ + UMP  (cytosol)
   Genes: AH8_RS0102805

23. yUMP synthetase (YUMPS), EC 4.2.1.70
   alpha-D-Ribose 5-phosphate + uracil <-> H2O + Pseudouridine 5-phosphate  (cytosol)
   Genes: (AH8_RS0108785 and AH8_RS0100120) or (AH8_RS0116715 and AH8_RS0113985 and AH8_RS0102825 and (AH8_RS0114190 or AH8_RS0100490 or AH8_RS0118560) and AH8_RS0116935 and AH8_RS0112400)

Genes: 1232673.3.2417_5.peg, 1232673.3.4023_4.peg, 1232673.3.4024_1.peg, 1232673.3.3693_19.peg, 1232673.3.2847_7.peg, 1232673.3.155_6.peg, 1232673.3.3011_14.peg, 1232673.3.2287_13.peg, AH8_RS0102805, WP_011706091.1, AH8_RS0108785, AH8_RS0100120, AH8_RS0116715, AH8_RS0113985, AH8_RS0102825, AH8_RS0114190, AH8_RS0100490, AH8_RS0118560, AH8_RS0116935, AH8_RS0112400